EcuniculiGBM1 (maureencarey/paradigm): Folate biosynthesis
Organism: an organism or community that the file does not name
3 reactions and 1 gene.
The model file names no subsystems; reactions are grouped by the subsystem or pathway that their identifiers have in BiGG, VMH, KEGG or MetaCyc, so a group may be only a fragment of its pathway.

1. Dihydrofolate:NAD+ oxidoreductase, EC 1.5.1.3
   Folate + H+ + NADH => 7,8-Dihydrofolate + NAD+  (cytosol)
   Genes: ECU01_0180-t26_1-p1

2. 5,6,7,8-Tetrahydrofolate:NAD+ oxidoreductase, EC 1.5.1.3
   Folate + 2 H+ + 2 NADH => 2 NAD+ + 5,6,7,8-Tetrahydrofolate  (cytosol)
   Genes: ECU01_0180-t26_1-p1

3. 5,6,7,8-Tetrahydrofolate:NADP+ oxidoreductase, EC 1.5.1.3
   Folate + 2 H+ + 2 NADPH => 2 NADP+ + 5,6,7,8-Tetrahydrofolate  (cytosol)
   Genes: ECU01_0180-t26_1-p1